Biosynthesis of secondary metabolites - Misgurnus anguillicaudatus (oriental weatherfish) (part 1 of 3)
KEGG pathway manu01110
Organism: Misgurnus anguillicaudatus (oriental weatherfish) (Eukaryotes > Animals > Fishes > Cypriniformes)
Genes are placed on KEGG's reference pathway by orthology. The organism may not use every step.
Class: Pathway map

Heme biosynthesis, animals and fungi, glycine => heme (module M00868, complete in this genome):
1. Glycine <=> 5-Aminolevulinate. Succinyl-CoA + Glycine <=> 5-Aminolevulinate + CoA + CO2 (R00830, EC 2.3.1.37). Catalysed by 5-aminolevulinate synthase: alas2 (129413871), alas1 (129427517).
2. 5-Aminolevulinate <=> Porphobilinogen. 2 5-Aminolevulinate <=> Porphobilinogen + 2 H2O (R00036, EC 4.2.1.24). Catalysed by porphobilinogen synthase: alad (129441177).
3. Porphobilinogen <=> Hydroxymethylbilane. 4 Porphobilinogen + H2O <=> Hydroxymethylbilane + 4 Ammonia (R00084, EC 2.5.1.61). Catalysed by hydroxymethylbilane synthase: hmbsb (129438006), hmbsa (129440197).
4. Hydroxymethylbilane <=> Uroporphyrinogen III. Hydroxymethylbilane <=> Uroporphyrinogen III + H2O (R03165, EC 4.2.1.75). Catalysed by uroporphyrinogen-III synthase: uros (129421426).
5. Uroporphyrinogen III <=> Coproporphyrinogen III. Uroporphyrinogen III <=> Coproporphyrinogen III + 4 CO2 (R03197, EC 4.1.1.37). Catalysed by uroporphyrinogen decarboxylase: urod (129442189).
6. Coproporphyrinogen III <=> Protoporphyrinogen IX. Coproporphyrinogen III + Oxygen <=> Protoporphyrinogen IX + 2 CO2 + 2 H2O (R03220, EC 1.3.3.3). Catalysed by coproporphyrinogen III oxidase: cpox (129413999).
7. Protoporphyrinogen IX <=> Protoporphyrin. Protoporphyrinogen IX + 3 Oxygen <=> Protoporphyrin + 3 Hydrogen peroxide (R03222, EC 1.3.3.4). Catalysed by protoporphyrinogen/coproporphyrinogen III oxidase: ppox (129448548).
8. Protoporphyrin <=> Heme. Protoporphyrin + Fe2+ <=> Heme + 2 H+ (R00310, EC 4.98.1.1). Catalysed by protoporphyrin/coproporphyrin ferrochelatase: fech (129423758).

C5 isoprenoid biosynthesis, mevalonate pathway (module M00095, complete in this genome):
1. Acetyl-CoA <=> Acetoacetyl-CoA. 2 Acetyl-CoA <=> CoA + Acetoacetyl-CoA (R00238, EC 2.3.1.16, 2.3.1.9). Catalysed by acetyl-CoA C-acetyltransferase: acat2 (129429126), acat1 (129446694); acetyl-CoA acyltransferase 2: acaa2 (129413496); acetyl-CoA acyltransferase: hadhb (129429042); acetyl-CoA acyltransferase 1: acaa1 (129426075).
2. Acetoacetyl-CoA + Acetyl-CoA <=> (S)-3-Hydroxy-3-methylglutaryl-CoA. (S)-3-Hydroxy-3-methylglutaryl-CoA + CoA <=> Acetyl-CoA + H2O + Acetoacetyl-CoA (R01978, EC 2.3.3.10). Catalysed by hydroxymethylglutaryl-CoA synthase: hmgcs1 (129446185).
3. (S)-3-Hydroxy-3-methylglutaryl-CoA <=> (R)-Mevalonate. (R)-Mevalonate + CoA + 2 NADP+ <=> (S)-3-Hydroxy-3-methylglutaryl-CoA + 2 NADPH + 2 H+ (R02082, EC 1.1.1.34). Catalysed by hydroxymethylglutaryl-CoA reductase (NADPH): hmgcrb (129423206).
4. (R)-Mevalonate <=> (R)-5-Phosphomevalonate. ATP + (R)-Mevalonate <=> ADP + (R)-5-Phosphomevalonate (R02245, EC 2.7.1.36). Catalysed by mevalonate kinase: mvk (129439823).
5. (R)-5-Phosphomevalonate <=> (R)-5-Diphosphomevalonate. ATP + (R)-5-Phosphomevalonate <=> ADP + (R)-5-Diphosphomevalonate (R03245, EC 2.7.4.2). Catalysed by phosphomevalonate kinase: pmvk (129447756).
6. (R)-5-Diphosphomevalonate <=> Isopentenyl diphosphate. ATP + (R)-5-Diphosphomevalonate <=> ADP + Orthophosphate + Isopentenyl diphosphate + CO2 (R01121, EC 4.1.1.33). Catalysed by diphosphomevalonate decarboxylase: mvda (129418624).
7. Isopentenyl diphosphate <=> Dimethylallyl diphosphate (R01123, EC 5.3.3.2). Catalysed by isopentenyl-diphosphate Delta-isomerase: idi1 (129425667).

C10-C20 isoprenoid biosynthesis, non-plant eukaryotes (module M00367, complete in this genome):
1. Dimethylallyl diphosphate + Isopentenyl diphosphate <=> Geranyl diphosphate. Dimethylallyl diphosphate + Isopentenyl diphosphate <=> Diphosphate + Geranyl diphosphate (R01658, EC 2.5.1.1). Catalysed by farnesyl diphosphate synthase: fdps (129447842); geranylgeranyl diphosphate synthase, type III: ggps1 (129415354).
2. Geranyl diphosphate + Isopentenyl diphosphate <=> trans,trans-Farnesyl diphosphate. Geranyl diphosphate + Isopentenyl diphosphate <=> Diphosphate + trans,trans-Farnesyl diphosphate (R02003, EC 2.5.1.10). Catalysed by farnesyl diphosphate synthase: fdps; geranylgeranyl diphosphate synthase, type III: ggps1.
3. trans,trans-Farnesyl diphosphate + Isopentenyl diphosphate <=> Geranylgeranyl diphosphate. trans,trans-Farnesyl diphosphate + Isopentenyl diphosphate <=> Diphosphate + Geranylgeranyl diphosphate (R02061, EC 2.5.1.29). Catalysed by geranylgeranyl diphosphate synthase, type III: ggps1.

Ergocalciferol biosynthesis, FPP => ergosterol/ergocalciferol (module M00102, partly present):
1. trans,trans-Farnesyl diphosphate <=> Presqualene diphosphate. 2 trans,trans-Farnesyl diphosphate <=> Diphosphate + Presqualene diphosphate (R00702, EC 2.5.1.21). Catalysed by farnesyl-diphosphate farnesyltransferase: fdft1 (129429227).
2. Presqualene diphosphate <=> Squalene. Presqualene diphosphate + NADPH + H+ <=> Diphosphate + Squalene + NADP+ (R02872, EC 2.5.1.21). Catalysed by farnesyl-diphosphate farnesyltransferase: fdft1.
3. Squalene <=> (S)-2,3-Epoxysqualene. Squalene + Oxygen + [Reduced NADPH---hemoprotein reductase] <=> (S)-2,3-Epoxysqualene + [Oxidized NADPH---hemoprotein reductase] + H2O (R02874, EC 1.14.14.17). Catalysed by squalene monooxygenase: sqlea (129448752).
4. (S)-2,3-Epoxysqualene <=> Lanosterol (R03199, EC 5.4.99.7). Catalysed by lanosterol synthase: lss (129452200).
5. Lanosterol <=> 4,4-Dimethyl-5alpha-cholesta-8,14,24-trien-3beta-ol. Lanosterol + 3 [Reduced NADPH---hemoprotein reductase] + 3 Oxygen <=> 4,4-Dimethyl-5alpha-cholesta-8,14,24-trien-3beta-ol + Formate + 3 [Oxidized NADPH---hemoprotein reductase] + 4 H2O (R05640, EC 1.14.14.154). Catalysed by sterol 14alpha-demethylase: cyp51a1 (129455454).
6. 4,4-Dimethyl-5alpha-cholesta-8,14,24-trien-3beta-ol <=> 14-Demethyllanosterol. 14-Demethyllanosterol + NADP+ <=> 4,4-Dimethyl-5alpha-cholesta-8,14,24-trien-3beta-ol + NADPH + H+ (R05639, EC 1.3.1.70). Catalysed by Delta14-sterol reductase: tm7sf2 (129446913); Delta14-sterol reductase (lamin-B receptor): lbr (129430174).
7. 14-Demethyllanosterol <=> 4alpha-Methylzymosterol-4-carboxylate. 14-Demethyllanosterol + 6 Ferrocytochrome b5 + 3 Oxygen + 6 H+ <=> 4alpha-Methylzymosterol-4-carboxylate + 6 Ferricytochrome b5 + 4 H2O (R07509, EC 1.14.18.9). Catalysed by methylsterol monooxygenase: msmo1 (129444709).
8. 4alpha-Methylzymosterol-4-carboxylate <=> 3-Keto-4-methylzymosterol. 4alpha-Methylzymosterol-4-carboxylate + NADP+ <=> 3-Keto-4-methylzymosterol + NADPH + H+ + CO2 (R07494, EC 1.1.1.170). Catalysed by sterol-4alpha-carboxylate 3-dehydrogenase (decarboxylating): nsdhl (129421858).
9. 3-Keto-4-methylzymosterol <=> 4alpha-Methylzymosterol. 3-Keto-4-methylzymosterol + NADPH + H+ <=> 4alpha-Methylzymosterol + NADP+ (R07495, EC 1.1.1.270). Catalysed by 17beta-estradiol 17-dehydrogenase / 3beta-hydroxysteroid 3-dehydrogenase: hsd17b7 (129450993).
10. 4alpha-Methylzymosterol <=> 4alpha-Carboxy-5alpha-cholesta-8,24-dien-3beta-ol. 4alpha-Methylzymosterol + 6 Ferrocytochrome b5 + 3 Oxygen + 6 H+ <=> 4alpha-Carboxy-5alpha-cholesta-8,24-dien-3beta-ol + 6 Ferricytochrome b5 + 4 H2O (R12403, EC 1.14.18.9). Catalysed by methylsterol monooxygenase: msmo1.
11. 4alpha-Carboxy-5alpha-cholesta-8,24-dien-3beta-ol <=> Zymosterone. 4alpha-Carboxy-5alpha-cholesta-8,24-dien-3beta-ol + NADP+ <=> Zymosterone + NADPH + H+ + CO2 (R12404, EC 1.1.1.170). Catalysed by sterol-4alpha-carboxylate 3-dehydrogenase (decarboxylating): nsdhl.
12. Zymosterone <=> Zymosterol. Zymosterone + NADPH + H+ <=> Zymosterol + NADP+ (R12405, EC 1.1.1.270). Catalysed by 17beta-estradiol 17-dehydrogenase / 3beta-hydroxysteroid 3-dehydrogenase: hsd17b7.
13. Zymosterol <=> Fecosterol. Reaction R04427. No gene is listed for this step.
14. Fecosterol => Episterol. Reaction R07497. No gene is listed for this step.
15. Episterol <=> 5-Dehydroepisterol. Episterol + 2 Ferrocytochrome b5 + Oxygen + 2 H+ <=> 5-Dehydroepisterol + 2 Ferricytochrome b5 + 2 H2O (R07491, EC 1.14.19.20). Catalysed by Delta7-sterol 5-desaturase: sc5d (129424160).
16. 5-Dehydroepisterol <=> Ergosta-5,7,22,24(28)-tetraen-3beta-ol. Reaction R07506. No gene is listed for this step.
17. Ergosta-5,7,22,24(28)-tetraen-3beta-ol <=> Ergosterol. Reaction R05641. No gene is listed for this step.
18. Ergosterol => Vitamin D2. Ergosterol + hn <=> Vitamin D2 (R03677). Non-enzymatic.

Photorespiration (module M00532, partly present):
1. D-Ribulose 1,5-bisphosphate <=> 2-Phosphoglycolate + 3-Phospho-D-glycerate. Reaction R03140. No gene is listed for this step.
2. 2-Phosphoglycolate <=> Glycolate. 2-Phosphoglycolate + H2O <=> Glycolate + Orthophosphate (R01334, EC 3.1.3.18). Catalysed by phosphoglycolate phosphatase: pgp (129421184).
3. Glycolate + Oxygen <=> Glyoxylate + Hydrogen peroxide (R00475, EC 1.1.3.15). Catalysed by (S)-2-hydroxy-acid oxidase: hao1 (129417749), hao2 (129451669).
4. Hydrogen peroxide <=> Oxygen. 2 Hydrogen peroxide <=> Oxygen + 2 H2O (R00009, EC 1.11.1.6). Catalysed by catalase: 129433490, 129433491.
5. From the product of step 3: Glyoxylate + L-Glutamate <=> 2-Oxoglutarate + Glycine. Glycine + 2-Oxoglutarate <=> Glyoxylate + L-Glutamate (R00372, EC 2.6.1.44). Catalysed by alanine-glyoxylate transaminase / (R)-3-amino-2-methylpropionate-pyruvate transaminase: agxt2 (129423162); alanine-glyoxylate transaminase / serine-glyoxylate transaminase / serine-pyruvate transaminase: agxtb (129442347), agxta (129450611).
* Alternative to step 5: Glyoxylate => Glycine. L-Alanine + Glyoxylate <=> Pyruvate + Glycine (R00369, EC 2.6.1.44). Catalysed by alanine-glyoxylate transaminase / (R)-3-amino-2-methylpropionate-pyruvate transaminase: agxt2; alanine-glyoxylate transaminase / serine-glyoxylate transaminase / serine-pyruvate transaminase: agxtb, agxta.
6. Glycine <=> L-Serine. 5,10-Methylenetetrahydrofolate + Glycine + H2O <=> Tetrahydrofolate + L-Serine (R00945, EC 2.1.2.1). Catalysed by glycine hydroxymethyltransferase: shmt1 (129432747), shmt2 (141365762).
7. L-Serine + Glyoxylate <=> Hydroxypyruvate + Glycine (R00588, EC 2.6.1.45). Catalysed by alanine-glyoxylate transaminase / serine-glyoxylate transaminase / serine-pyruvate transaminase: agxtb, agxta.
8. Hydroxypyruvate <=> D-Glycerate. D-Glycerate + NAD+ <=> Hydroxypyruvate + NADH + H+ (R01388, EC 1.1.1.81). Catalysed by glyoxylate/hydroxypyruvate reductase: grhpra (129422071), grhprb (129444756). Alternatively: D-Glycerate + NADP+ <=> Hydroxypyruvate + NADPH + H+ (R01392, EC 1.1.1.79, 1.1.1.81). Catalysed by glyoxylate/hydroxypyruvate reductase: grhpra, grhprb.
9. D-Glycerate <=> 3-Phospho-D-glycerate. Reaction R01514. No gene is listed for this step.
10. From the product of step 7: Glycine <=> Ammonia. Glycine + Tetrahydrofolate + NAD+ <=> 5,10-Methylenetetrahydrofolate + Ammonia + CO2 + NADH + H+ (R01221, EC 1.4.1.27). Catalysed by glycine cleavage system P protein (glycine dehydrogenase): gldc (129441043); dihydrolipoyl dehydrogenase: dld (129434140); glycine cleavage system T protein (aminomethyltransferase): amt (141363956); glycine cleavage system H protein: gcsha (129418776), gcshb (129450475).

Glyoxylate cycle (module M00012, partly present):
1. Acetyl-CoA + Oxaloacetate <=> Citrate. Citrate + CoA <=> Acetyl-CoA + H2O + Oxaloacetate (R00351, EC 2.3.3.1). Catalysed by citrate synthase: cs (129430518).
2. Citrate <=> cis-Aconitate. Citrate <=> cis-Aconitate + H2O (R01325, EC 4.2.1.3). Catalysed by aconitate hydratase: aco2 (129420676), aco1 (129449918).
3. cis-Aconitate <=> Isocitrate. Isocitrate <=> cis-Aconitate + H2O (R01900, EC 4.2.1.3). Catalysed by aconitate hydratase: aco2, aco1.
4. Isocitrate <=> Glyoxylate. Reaction R00479. No gene is listed for this step.
5. Acetyl-CoA + Glyoxylate => (S)-Malate. Reaction R00472 or R00473 then R10612. No gene is listed for this step.
6. (S)-Malate <=> Oxaloacetate. (S)-Malate + NAD+ <=> Oxaloacetate + NADH + H+ (R00342, EC 1.1.1.37). Catalysed by malate dehydrogenase: mdh1ab (129417666), mdh1aa (129444105); malate dehydrogenase: mdh2 (129446810).

Ornithine-ammonia cycle (module M00978, partly present):
1. Ammonia <=> L-Glutamine. ATP + L-Glutamate + Ammonia <=> ADP + Orthophosphate + L-Glutamine (R00253, EC 6.3.1.2). Catalysed by glutamine synthetase: 129423823, glula (129442465).
2. L-Glutamine <=> Carbamoyl phosphate. 2 ATP + L-Glutamine + HCO3- + H2O <=> 2 ADP + Orthophosphate + L-Glutamate + Carbamoyl phosphate (R00575, EC 6.3.5.5). Catalysed by carbamoyl-phosphate synthase / aspartate carbamoyltransferase / dihydroorotase: cad (129429072).
3. Carbamoyl phosphate <=> L-Citrulline. Reaction R01398. No gene is listed for this step.
4. L-Citrulline <=> N-(L-Arginino)succinate. ATP + L-Citrulline + L-Aspartate <=> AMP + Diphosphate + N-(L-Arginino)succinate (R01954, EC 6.3.4.5). Catalysed by argininosuccinate synthase: ass1 (129439582).
5. N-(L-Arginino)succinate <=> L-Arginine. N-(L-Arginino)succinate <=> Fumarate + L-Arginine (R01086, EC 4.3.2.1). Catalysed by argininosuccinate lyase: asl (129424477).
6. L-Arginine <=> CO2 + Ammonia. Reaction R13308. No gene is listed for this step.

Further reactions:
* Obtusifoliol <=> 4alpha-Methyl-5alpha-ergosta-8,14,24(28)-trien-3beta-ol. Obtusifoliol + 3 [Reduced NADPH---hemoprotein reductase] + 3 Oxygen <=> 4alpha-Methyl-5alpha-ergosta-8,14,24(28)-trien-3beta-ol + Formate + 3 [Oxidized NADPH---hemoprotein reductase] + 4 H2O (R05731, EC 1.14.14.154). Catalysed by sterol 14alpha-demethylase: cyp51a1.
* 4alpha-Methyl-5alpha-ergosta-8,14,24(28)-trien-3beta-ol <=> 4alpha-Methylfecosterol. 4alpha-Methyl-5alpha-ergosta-8,14,24(28)-trien-3beta-ol + NADPH + H+ <=> 4alpha-Methylfecosterol + NADP+ (R07483, EC 1.3.1.70). Catalysed by Delta14-sterol reductase: tm7sf2.
* 4alpha-Methylfecosterol <=> 24-Methylenelophenol (R07484, EC 5.3.3.5). Catalysed by cholestenol Delta-isomerase: ebp (129431214).
* Delta7-Avenasterol <=> 5-Dehydroavenasterol. Delta7-Avenasterol + 2 Ferrocytochrome b5 + Oxygen + 2 H+ <=> 5-Dehydroavenasterol + 2 Ferricytochrome b5 + 2 H2O (R07486, EC 1.14.19.20). Catalysed by Delta7-sterol 5-desaturase: sc5d.
* 5-Dehydroavenasterol <=> Isofucosterol (R07487, EC 1.3.1.21). Catalysed by 7-dehydrocholesterol reductase: dhcr7 (129451254).
* Isofucosterol <=> beta-Sitosterol. Isofucosterol + NADPH + H+ <=> beta-Sitosterol + NADP+ (R07488, EC 1.3.1.-). Catalysed by Delta24-sterol reductase: dhcr24 (129429672).
* 5-Dehydroepisterol <=> 24-Methylenecholesterol (R07492, EC 1.3.1.21). Catalysed by 7-dehydrocholesterol reductase: dhcr7.
* 24-Methylenecholesterol <=> Campesterol. 24-Methylenecholesterol + NADPH + H+ <=> Campesterol + NADP+ (R07493, EC 1.3.1.-). Catalysed by Delta24-sterol reductase: dhcr24.
* OPC8-CoA <=> trans-2-Enoyl-OPC8-CoA. OPC8-CoA + FAD <=> trans-2-Enoyl-OPC8-CoA + FADH2 (R07888, EC 1.3.3.6). Catalysed by acyl-CoA oxidase: acox3 (129448806).
* 3-Oxo-OPC8-CoA <=> OPC6-CoA. OPC6-CoA + Acetyl-CoA <=> CoA + 3-Oxo-OPC8-CoA (R07891, EC 2.3.1.16). Catalysed by acetyl-CoA acyltransferase 1: acaa1.
* OPC6-CoA <=> trans-2-Enoyl-OPC6-CoA. OPC6-CoA + FAD <=> trans-2-Enoyl-OPC6-CoA + FADH2 (R07892, EC 1.3.3.6). Catalysed by acyl-CoA oxidase: acox3.
* 3-Oxo-OPC6-CoA <=> OPC4-CoA. OPC4-CoA + Acetyl-CoA <=> CoA + 3-Oxo-OPC6-CoA (R07895, EC 2.3.1.16). Catalysed by acetyl-CoA acyltransferase 1: acaa1.
* OPC4-CoA <=> trans-2-Enoyl-OPC4-CoA. OPC4-CoA + FAD <=> trans-2-Enoyl-OPC4-CoA + FADH2 (R07896, EC 1.3.3.6). Catalysed by acyl-CoA oxidase: acox3.
* 3-Oxo-OPC4-CoA <=> (+)-7-Isojasmonic acid CoA. (+)-7-Isojasmonic acid CoA + Acetyl-CoA <=> CoA + 3-Oxo-OPC4-CoA (R07899, EC 2.3.1.16). Catalysed by acetyl-CoA acyltransferase 1: acaa1.
* 3-Methyl-2-oxobutanoic acid <=> L-Valine. L-Valine + 2-Oxoglutarate <=> 3-Methyl-2-oxobutanoic acid + L-Glutamate (R01214, EC 2.6.1.42). Catalysed by branched-chain amino acid aminotransferase: bcat1 (129432220), bcat2 (129436143).
* (S)-3-Methyl-2-oxopentanoic acid <=> L-Isoleucine. L-Isoleucine + 2-Oxoglutarate <=> (S)-3-Methyl-2-oxopentanoic acid + L-Glutamate (R02199, EC 2.6.1.42). Catalysed by branched-chain amino acid aminotransferase: bcat1, bcat2.
* L-Glutamate <=> L-Glutamyl-tRNA(Glu). tRNA(Glu) + L-Glutamate + ATP <=> L-Glutamyl-tRNA(Glu) + Diphosphate + AMP (R05578, EC 6.1.1.17). Catalysed by glutamyl-tRNA synthetase: ears2 (129443781); bifunctional glutamyl/prolyl-tRNA synthetase: eprs1 (129417193).
* alpha-D-Sedoheptulopyranose 7-phosphate <=> 2-epi-5-epi-Valiolone. alpha-D-Sedoheptulopyranose 7-phosphate <=> 2-epi-5-epi-Valiolone + Orthophosphate (R10937, EC 4.2.3.152). Catalysed by 2-epi-5-epi-valiolone synthase: eevs (129451277).
* Riboflavin <=> FMN. ATP + Riboflavin <=> ADP + FMN (R00549, EC 2.7.1.26). Catalysed by riboflavin kinase: rfk (129414220).
* FMN <=> FAD. ATP + FMN <=> Diphosphate + FAD (R00161, EC 2.7.7.2). Catalysed by FAD synthetase: flad1 (129447954).
* 4-Hydroxybenzoate + all-trans-Polyprenyl diphosphate <=> 4-Hydroxy-3-polyprenylbenzoate. all-trans-Polyprenyl diphosphate + 4-Hydroxybenzoate <=> 4-Hydroxy-3-polyprenylbenzoate + Diphosphate (R05000, EC 2.5.1.39). Catalysed by 4-hydroxybenzoate polyprenyltransferase: coq2 (129441044).
* 2-Methoxy-6-all-trans-polyprenyl-1,4-benzoquinol <=> 5-Methoxy-2-methyl-3-(all-trans-polyprenyl)benzene-1,4-diol. S-Adenosyl-L-methionine + 2-Methoxy-6-all-trans-polyprenyl-1,4-benzoquinol <=> S-Adenosyl-L-homocysteine + 5-Methoxy-2-methyl-3-(all-trans-polyprenyl)benzene-1,4-diol (R09737, EC 2.1.1.201). Catalysed by 2-methoxy-6-polyprenyl-1,4-benzoquinol methylase: coq5 (129439771).
* 5-Methoxy-2-methyl-3-(all-trans-polyprenyl)benzene-1,4-diol <=> 3-Demethylubiquinol. 5-Methoxy-2-methyl-3-(all-trans-polyprenyl)benzene-1,4-diol + Reduced acceptor + Oxygen <=> 3-Demethylubiquinol + Acceptor + H2O (R12067, EC 1.14.99.60). Catalysed by 3-demethoxyubiquinol 3-hydroxylase: coq7 (129451003).
* D-Fructose 6-phosphate <=> D-Mannose 6-phosphate. D-Mannose 6-phosphate <=> D-Fructose 6-phosphate (R00772, EC 5.3.1.8). Catalysed by mannose-6-phosphate isomerase: mpi (129433831).
* D-Mannose 6-phosphate <=> D-Mannose 1-phosphate (R01818, EC 5.4.2.8). Catalysed by phosphomannomutase: 129436839, pmm2 (129445011).
* D-Mannose 1-phosphate <=> GDP-mannose. GTP + D-Mannose 1-phosphate <=> Diphosphate + GDP-mannose (R00885, EC 2.7.7.13). Catalysed by mannose-1-phosphate guanylyltransferase: gmppab (129451108), gmppaa (129451911), gmppb (129453837).
* L-Galactose <=> L-Galactono-1,4-lactone. L-Galactose + NAD+ <=> L-Galactono-1,4-lactone + NADH + H+ (R07675, EC 1.1.1.122). Catalysed by D-threo-aldose 1-dehydrogenase: hsd17b14 (129436144).
* L-Methionine <=> S-Adenosyl-L-methionine. Orthophosphate + Diphosphate + S-Adenosyl-L-methionine <=> ATP + L-Methionine + H2O (R00177, EC 2.5.1.6). Catalysed by S-adenosylmethionine synthetase: mat1a (129415883), mat2b (129423139), mat2aa (129447204), mat2al (129447442).
* L-Tryptophan <=> Tryptamine. L-Tryptophan <=> Tryptamine + CO2 (R00685, EC 4.1.1.105, 4.1.1.28). Catalysed by aromatic-L-amino-acid/L-tryptophan decarboxylase: ddc (129449033).
* Amylose <=> Starch (R02110, EC 2.4.1.18). Catalysed by 1,4-alpha-glucan branching enzyme: gbe1b (129437690).
* L-Aspartate <=> beta-Alanine. L-Aspartate <=> beta-Alanine + CO2 (R00489, EC 4.1.1.11, 4.1.1.15). Catalysed by glutamate decarboxylase: gad2 (129426261), gad3 (129442178), gad1b (129450801), gad1a (129452232); sulfinoalanine decarboxylase / aspartate 1-decarboxylase: csad (129431366).
* dTDP-glucose <=> dTDP-4-oxo-6-deoxy-D-glucose. dTDP-glucose <=> dTDP-4-oxo-6-deoxy-D-glucose + H2O (R06513, EC 4.2.1.46). Catalysed by dTDP-glucose 4,6-dehydratase: 141365778.
* Phenylpyruvate <=> L-Phenylalanine. L-Phenylalanine + 2-Oxoglutarate <=> Phenylpyruvate + L-Glutamate (R00694, EC 2.6.1.1, 2.6.1.5). Catalysed by tyrosine aminotransferase: tat (129419721); aspartate aminotransferase, cytoplasmic: got1l1 (129414927), got1 (129416226); aspartate aminotransferase, mitochondrial: got2a (129419366), got2b (129448377).
* 24-Methylenecholesterol <=> 24-epi-Campesterol. 24-Methylenecholesterol + NADPH + H+ <=> 24-epi-Campesterol + NADP+ (R11096, EC 1.3.1.-). Catalysed by Delta24-sterol reductase: dhcr24.
* trans,trans-Farnesyl diphosphate <=> ditrans,polycis-Polyprenyl diphosphate. trans,trans-Farnesyl diphosphate + n Isopentenyl diphosphate <=> ditrans,polycis-Polyprenyl diphosphate + n Diphosphate (R05556, EC 2.5.1.87). Catalysed by ditrans,polycis-polyprenyl diphosphate synthase: dhdds (129449054); dehydrodolichyl diphosphate syntase complex subunit NUS1: nus1 (129430113).
* trans,trans-Farnesyl diphosphate <=> all-trans-Decaprenyl diphosphate. trans,trans-Farnesyl diphosphate + 7 Isopentenyl diphosphate <=> all-trans-Decaprenyl diphosphate + 7 Diphosphate (R09249, EC 2.5.1.91). Catalysed by decaprenyl-diphosphate synthase subunit 1: pdss1 (129425682); decaprenyl-diphosphate synthase subunit 2: pdss2 (129415419).
* trans,trans-Farnesyl diphosphate <=> S-Farnesyl protein. trans,trans-Farnesyl diphosphate + Protein-cysteine <=> S-Farnesyl protein + Diphosphate (R09844, EC 2.5.1.58). Catalysed by protein farnesyltransferase subunit beta: fntb (129429161); protein farnesyltransferase/geranylgeranyltransferase type-1 subunit alpha: fnta (129422612).
* S-Farnesyl protein <=> Protein C-terminal S-farnesyl-L-cysteine. S-Farnesyl protein + H2O <=> Protein C-terminal S-farnesyl-L-cysteine + Peptide (R09845, EC 3.4.24.84). Catalysed by STE24 endopeptidase: zmpste24 (129417397); intramembrane prenyl-peptidase: rce1a (129438237).
* Protein C-terminal S-farnesyl-L-cysteine <=> Protein C-terminal S-farnesyl-L-cysteine methyl ester. S-Adenosyl-L-methionine + Protein C-terminal S-farnesyl-L-cysteine <=> S-Adenosyl-L-homocysteine + Protein C-terminal S-farnesyl-L-cysteine methyl ester (R04496, EC 2.1.1.100). Catalysed by protein-S-isoprenylcysteine O-methyltransferase: icmt (129431034).
* Farnesylcysteine <=> 2-trans,6-trans-Farnesal. Farnesylcysteine + Oxygen + H2O <=> 2-trans,6-trans-Farnesal + L-Cysteine + Hydrogen peroxide (R09562, EC 1.8.3.5, 1.8.3.6). Catalysed by prenylcysteine oxidase / farnesylcysteine lyase: 129437630, pcyox1 (129447192).
* Lanosterol <=> 4,4-Dimethyl-5alpha-cholesta-8,14,24-trien-3beta-ol. Lanosterol + 6 Reduced ferredoxin + 6 H+ + 3 Oxygen <=> 4,4-Dimethyl-5alpha-cholesta-8,14,24-trien-3beta-ol + Formate + 6 Oxidized ferredoxin + 4 H2O (R12323, EC 1.14.15.36). Catalysed by sterol 14alpha-demethylase: cyp51a1.
* Zymosterol <=> 5alpha-Cholest-8-en-3beta-ol. Zymosterol + NADPH + H+ <=> 5alpha-Cholest-8-en-3beta-ol + NADP+ (R07498, EC 1.3.1.72). Catalysed by Delta24-sterol reductase: dhcr24.
* Acyl-carrier protein + Malonyl-CoA <=> Malonyl-[acyl-carrier protein]. Malonyl-CoA + Acyl-carrier protein <=> CoA + Malonyl-[acyl-carrier protein] (R01626, EC 2.3.1.39). Catalysed by [acyl-carrier-protein] S-malonyltransferase: mcat (129432340).
* Acetyl-CoA + Oxaloacetate <=> Citrate. ATP + Citrate + CoA <=> ADP + Orthophosphate + Acetyl-CoA + Oxaloacetate (R00352, EC 2.3.3.8). Catalysed by ATP citrate (pro-S)-lyase: aclya (129436232).
* Acetyl-CoA <=> Malonyl-CoA. ATP + Acetyl-CoA + HCO3- <=> ADP + Orthophosphate + Malonyl-CoA (R00742, EC 6.4.1.2). Catalysed by acetyl-CoA carboxylase / biotin carboxylase 2: acacb (129439815); acetyl-CoA carboxylase / biotin carboxylase 1: acaca (129441142).
* Acetaldehyde <=> Acetate. Acetaldehyde + NAD+ + H2O <=> Acetate + NADH + H+ (R00710, EC 1.2.1.3). Catalysed by aldehyde dehydrogenase (NAD+): aldh3a2b (129423425), aldh16a1 (129436073), aldh3a1 (129437936), aldh3a2a (129437938), 129440831; aldehyde dehydrogenase family 9 member A1: 129414195, 129414196, aldh9a1b (129442685); aldehyde dehydrogenase family 7 member A1: aldh7a1 (129446086).
* Acetate <=> Acetyl-CoA. ATP + Acetate + CoA <=> AMP + Diphosphate + Acetyl-CoA (R00235, EC 6.2.1.1). Catalysed by acetyl-CoA synthetase: acss1 (129416983), acss2 (129430669), acss2l (129443162), 141362435.
* Propanoyl-CoA + Acetyl-CoA <=> 2-Methylacetoacetyl-CoA. Propanoyl-CoA + Acetyl-CoA <=> CoA + 2-Methylacetoacetyl-CoA (R00927, EC 2.3.1.16). Catalysed by acetyl-CoA acyltransferase 2: acaa2; acetyl-CoA acyltransferase: hadhb; acetyl-CoA acyltransferase 1: acaa1.
* cis-beta-D-Glucosyl-2-hydroxycinnamate <=> cis-2-Hydroxycinnamate. cis-beta-D-Glucosyl-2-hydroxycinnamate + H2O <=> cis-2-Hydroxycinnamate + D-Glucose (R04998, EC 3.2.1.21). Catalysed by beta-glucosidase: gba3 (129450049).
* Acetaldehyde <=> Acetate. Acetaldehyde + NADP+ + H2O <=> Acetate + NADPH + H+ (R00711, EC 1.2.1.5). Catalysed by aldehyde dehydrogenase (NAD(P)+): aldh3b1 (129434828).
* Very-long-chain acyl-CoA + Malonyl-CoA <=> Very-long-chain 3-oxoacyl-CoA. Very-long-chain acyl-CoA + Malonyl-CoA <=> Very-long-chain 3-oxoacyl-CoA + CO2 + CoA (R10825, EC 2.3.1.199). Catalysed by elongation of very long chain fatty acids protein 6: elovl6l (129416247), elovl6 (129422209); elongation of very long chain fatty acids protein 2: elovl2 (129426036); elongation of very long chain fatty acids protein 5: elovl5 (129416199); elongation of very long chain fatty acids protein 1: elovl1b (129428227), elovl1a (129442462); elongation of very long chain fatty acids protein 4: elovl8b (129413904), elovl4b (129430311), elovl4a (129449240); elongation of very long chain fatty acids protein 7: elovl7a (129413847), 129446448.
* Malonyl-CoA <=> Dodecanoyl-[acyl-carrier protein]. Malonyl-CoA + Acetyl-CoA <=> Dodecanoyl-[acyl-carrier protein] (R11671). Catalysed by [acyl-carrier-protein] S-malonyltransferase: mcat.
* 4-Hydroxybenzoate + all-trans-Nonaprenyl diphosphate <=> 3-Nonaprenyl-4-hydroxybenzoate. all-trans-Nonaprenyl diphosphate + 4-Hydroxybenzoate <=> Diphosphate + 3-Nonaprenyl-4-hydroxybenzoate (R07273, EC 2.5.1.39). Catalysed by 4-hydroxybenzoate polyprenyltransferase: coq2.
* L-Aspartate <=> Oxaloacetate. L-Aspartate + 2-Oxoglutarate <=> Oxaloacetate + L-Glutamate (R00355, EC 2.6.1.1). Catalysed by aspartate aminotransferase, cytoplasmic: got1l1, got1; aspartate aminotransferase, mitochondrial: got2a, got2b.
* Pyruvate <=> Phosphoenolpyruvate. ATP + Pyruvate <=> ADP + Phosphoenolpyruvate (R00200, EC 2.7.1.40). Catalysed by pyruvate kinase: pkma (129419061), pkmb (129433768), pklr (129448949).
